Evidenced-Zma-Model_SEED_model (cropsinsilico/tissue-specific-FBA-models), a genome-scale metabolic model of Zea mays: subsystems with one or two reactions
The model file names no subsystems; reactions are grouped by the subsystem or pathway that their identifiers have in BiGG, VMH, KEGG or MetaCyc, so a group may be only a fragment of its pathway.

- ATP + NADH => NADPH + ADP + H+ in the cytosol_0. ATP:NADH 2'-phosphotransferase (EC 2.7.1.86), encoded by GRMZM2G138342_T01.CDS or GRMZM2G059073_T02.CDS or GRMZM2G006678_T01.CDS or GRMZM2G059073_T01.CDS.
- ATP + NADH <=> NADPH + ADP + H+ in the peroxisome_0. ATP:NADH 2'-phosphotransferase (EC 2.7.1.86), encoded by GRMZM2G006678_T01.CDS.
Subsystem: NAD/NADH phosphorylation and dephosphorylation

- Pyruvate + H+ => Acetaldehyde + CO2 in the cytosol_0. pyruvate carboxy-lyase acetaldehyde-forming (EC 4.1.1.1), encoded by AC197705.4_FGT001.CDS or GRMZM2G038821_T01.CDS.
Subsystem: pyruvate fermentation to ethanol II

- L-Methionine + S-Adenosyl-L-methionine <=> S-Adenosyl-homocysteine + S-Methyl-L-methionine in the cytosol_0. S-Adenosyl-L-methionine:L-methionine S-methyltransferase (EC 2.1.1.12), encoded by GRMZM2G098039_T01.CDS.
Subsystem: S-methyl-L-methionine cycle

- Aromatic aldehyde + H2O + NAD <=> NADH + 2 H+ + Benzoate in the cytosol_0. Benzaldehyde:NAD+ oxidoreductase (EC 1.2.1.29), encoded by GRMZM2G044469_T02.CDS or GRMZM2G044469_T01.CDS.
Subsystem: Toluene degradation

- D-Arabinose5-phosphate <=> D-Ribulose5-phosphate in the cytosol_0. D-arabinose-5-phosphate aldose-ketose-isomerase (EC 5.3.1.13), encoded by GRMZM2G012143_T01.CDS or GRMZM2G011888_T01.CDS.
Subsystem: superpathway of (Kdo)2-lipid A biosynthesis

- 4MOP + CoA + NAD <=> NADH + Isovaleryl-CoA + CO2 in the cytosol_0. 4-methyl-2-oxopentanoate NAD oxidoreductase CoA-mehtylpropanoylating (EC 1.2.1.25), encoded by GRMZM2G462140_T01.CDS or GRMZM2G033644_T01.CDS or GRMZM2G033644_T02.CDS.
- 4MOP + CoA + NAD => NADH + Isovaleryl-CoA + CO2 in the mitochondria_0. 2KETO-4METHYL-PENTANOATE-DEHYDROG-RXN.m_m0 (EC 1.2.1.25), encoded by GRMZM2G462140_T01.CDS or GRMZM2G033644_T01.CDS or GRMZM2G033644_T02.CDS.
Subsystem: L-leucine degradation I

- Acetyl-CoA + Acetoacetyl-CoA + H2O => HMG-CoA + CoA + H+ in the cytosol_0. acetyl-CoA acetoacetyl-CoA C-acetyltransferase thioester-hydrolysing carboxymethyl-forming (EC 2.3.3.10), encoded by GRMZM2G106263_T02.CDS or GRMZM2G106263_T01.CDS or GRMZM2G106263_T03.CDS or GRMZM2G087207_T01.CDS or AC199782.5_FGT002.CDS.
- H2O + Acetyl-CoA + Acetoacetyl-CoA => HMG-CoA + H+ + CoA in the mitochondria_0. Hydroxymethylglutaryl CoA synthase mitochondrial m0 (EC 2.3.3.10, 4.1.3.5), encoded by unknown gene.
Subsystem: Synthesis and degradation of ketone bodies

- O2 + 2 L-Tyrosine => 2 L-Dopa in the cytosol_0. 1,2-Benzenediol:oxygen oxidoreductase (EC 1.10.3.1), encoded by unknown gene.
- L-Dopa + O2 => 4-(L-Alanin-3-yl)-2-hydroxy-cis,cis-muconate 6-semialdehyde + H+ in the cytosol_0. 3 4-Dihydroxy-L-phenylalanine oxygen 4 5-oxidoreductase recyclizing (EC 1.13.11.29), encoded by GRMZM2G078500_T01.CDS or GRMZM2G092817_T01.CDS.
Subsystem: Tyrosine metabolism

- NADPH + H+ + Progesterone => NADP + 5beta-Pregnane-3,20-dione in the cytosol_0. 3-Oxo-5beta-steroid:NADP+ delta4-oxidoreductase (EC 1.3.1.3), encoded by GRMZM2G479340_T01.CDS or GRMZM2G138710_T01.CDS or GRMZM2G075892_T01.CDS.
Subsystem: Steroid hormone biosynthesis

- Pyruvate + L-Aspartate4-semialdehyde <=> Dihydrodipicolinate + 2 H2O + H+ in the cytosol_0. L-Aspartate-4-semialdehyde hydro-lyase adding pyruvate and cyclizing (EC 4.2.1.52), encoded by GRMZM2G027835_T01.CDS or GRMZM2G556131_T02.CDS or GRMZM2G556131_T01.CDS or GRMZM2G027835_T02.CDS.
- Pyruvate + L-Aspartate4-semialdehyde => Dihydrodipicolinate + 2 H2O + H+ in the plastid_0. dihydrodipicolinic acid synthase d0 (EC 4.2.1.52), encoded by GRMZM2G027835_T01.CDS or GRMZM2G556131_T02.CDS or GRMZM2G556131_T01.CDS or GRMZM2G027835_T02.CDS.
Subsystem: L-lysine biosynthesis I

- Allysine => H2O + delta1-Piperideine-6-L-carboxylate + H+ in the cytosol_0. S-2-Amino-6-oxohexanoate hydro-lyase spontaneous (EC 1.4.1.18), encoded by unknown gene.
Subsystem: Tropane, piperidine and pyridine alkaloid biosynthesis

- 3 O2 + ProtoporphyrinogenIX <=> 3 H2O2 + Protoporphyrin in the plastid_0. HemG (EC 1.3.3.4), encoded by GRMZM2G141992_T01.CDS or GRMZM2G039396_T01.CDS.
Subsystem: superpathay of heme b biosynthesis from glutamate

- 3-Ketolactose + H2O => beta-D-Glucose + 3-Keto-beta-D-galactose in the cytosol_0. 3-Ketolactose galactohydrolase (EC 3.2.1.23), encoded by GRMZM2G153200_T01.CDS or GRMZM2G130375_T04.CDS or GRMZM2G130375_T01.CDS or GRMZM2G153200_T02.CDS or GRMZM2G130375_T02.CDS or GRMZM2G130375_T03.CDS.
Subsystem: lactose degradation II

- ATP + Selenate => PPi + Adenylylselenate + H+ in the cytosol_0. ATP selenate adenylyltransferase (EC 2.7.7.4), encoded by GRMZM2G051270_T03.CDS or GRMZM2G051270_T02.CDS or GRMZM2G051270_T01.CDS.
- ATP + Selenate => PPi + Adenylylselenate + H+ in the plastid_0. ATP:selenate adenylyltransferase (EC 2.7.7.4), encoded by GRMZM2G051270_T03.CDS or GRMZM2G051270_T02.CDS or GRMZM2G051270_T01.CDS.
Subsystem: Selenocompound metabolism

- O2 + Linoleate => 9(S)-HPOD in the cytosol_0. Linoleate:oxygen 9-oxidoreductase (EC 1.13.11.58), encoded by GRMZM2G156861_T02.CDS or GRMZM2G109056_T01.CDS or GRMZM2G102760_T03.CDS or GRMZM2G156861_T03.CDS or GRMZM2G102760_T02.CDS or GRMZM2G156861_T01.CDS or GRMZM2G109130_T01.CDS or GRMZM2G109130_T02.CDS or GRMZM2G102760_T01.CDS.
Subsystem: Linoleic acid metabolism

- S-(Hydroxymethyl)glutathione + NADP <=> NADPH + H+ + S-Formylglutathione in the cytosol_0. S-(hydroxymethyl)glutathione:NADP+ oxidoreductase (EC 1.1.1.284), encoded by GRMZM5G824600_T02.CDS or GRMZM5G824600_T01.CDS or GRMZM5G824600_T03.CDS.
Subsystem: formaldehyde oxidation II (glutathione-dependent)

- UroporphyrinogenIII + S-Adenosyl-L-methionine <=> Precorrin 1 + S-Adenosyl-homocysteine + H+ in the cytosol_0. S-adenosyl-L-methionine:uroporphyrinogen-III C-methyltransferase (EC 2.1.1.107), encoded by GRMZM2G000739_T02.CDS or GRMZM2G105604_T01.CDS or GRMZM2G105604_T02.CDS or GRMZM2G000739_T01.CDS.
- Precorrin 1 + S-Adenosyl-L-methionine <=> S-Adenosyl-homocysteine + Precorrin 2 in the cytosol_0. S-adenosyl-L-methionine:precorrin-1 C-methyltransferase (EC 2.1.1.107), encoded by GRMZM2G000739_T02.CDS or GRMZM2G105604_T01.CDS or GRMZM2G105604_T02.CDS or GRMZM2G000739_T01.CDS.
Subsystem: adenosylcobalamin biosynthesis II (aerobic)

- 4-Aminobutanal <=> 1-Pyrroline + H2O in the cytosol_0. rxn05118 (EC 2.6.1.82), encoded by unknown gene.
Subsystem: superpathway of L-arginine and L-ornithine degradation

- 2-Oxoglutarate + CoA + NAD => NADH + Succinyl-CoA + CO2 in the cytosol_0. 2-Oxoglutarate dehydrogenase complex (EC 2.3.1.61), encoded by GRMZM2G079538_T02.CDS or GRMZM2G151041_T04.CDS or GRMZM5G807639_T01.CDS or GRMZM2G151041_T02.CDS or GRMZM2G151041_T01.CDS or GRMZM2G151169_T01.CDS or GRMZM2G079538_T01.CDS or GRMZM2G142863_T01.CDS or GRMZM2G335657_T01.CDS or GRMZM5G807639_T03.CDS or GRMZM2G151041_T03.CDS or GRMZM2G151041_T05.CDS or GRMZM2G142863_T02.CDS or GRMZM5G807639_T02.CDS or GRMZM2G079538_T03.CDS or GRMZM2G462140_T01.CDS.
- 2-Oxoglutarate + CoA + NAD => NADH + Succinyl-CoA + CO2 in the mitochondria_0. 2-Oxoglutarate dehydrogenase complex (EC 1.2.1.M9, 1.2.4.2, 1.8.1.4), encoded by GRMZM2G079538_T02.CDS or GRMZM2G151041_T04.CDS or GRMZM5G807639_T01.CDS or GRMZM2G151041_T02.CDS or GRMZM2G151041_T01.CDS or GRMZM2G151169_T01.CDS or GRMZM2G079538_T01.CDS or GRMZM2G142863_T01.CDS or GRMZM2G335657_T01.CDS or GRMZM5G807639_T03.CDS or GRMZM2G151041_T03.CDS or GRMZM2G151041_T05.CDS or GRMZM2G142863_T02.CDS or GRMZM5G807639_T02.CDS or GRMZM2G079538_T03.CDS or GRMZM2G462140_T01.CDS.
Subsystem: superpathway of cytosolic glycolysis (plants), pyruvate dehydrogenase and TCA cycle

- Ubiquinone-8 + S-Dihydroorotate => Orotate + Ubiquinol-8 in the cytosol_0. S-dihydroorotate quinone oxidoreductase (EC 1.3.5.2), encoded by GRMZM2G043776_T01.CDS.
Subsystem: superpathway of histidine, purine, and pyrimidine biosynthesis

- H2O + Lauroyl-CoA => ddca + CoA + H+ in the cytosol_0. lauroyl-CoA hydrolase (EC 3.1.2.2), encoded by GRMZM2G344476_T01.CDS.
- H2O + Lauroyl-CoA <=> ddca + CoA + H+ in the peroxisome_0. lauroyl-CoA hydrolase x0 (EC 3.1.2.2), encoded by GRMZM2G344476_T01.CDS.
Subsystem: sporopollenin precursors biosynthesis

- Homocysteine + S-Methyl-L-methionine => H+ + 2 L-Methionine in the cytosol_0. S-methylmethionine homocysteine transmethylase (EC 2.1.1.10), encoded by GRMZM2G152470_T02.CDS or GRMZM2G117240_T02.CDS or GRMZM2G152470_T03.CDS or GRMZM2G152470_T01.CDS or GRMZM2G117240_T01.CDS.
Subsystem: L-methionine salvage from L-homocysteine

- Tetrahydrofolate + Formaldehyde <=> 5-10-Methylenetetrahydrofolate + H2O in the cytosol_0. formaldehyde thf binding, encoded by unknown gene.
Subsystem: formaldehyde assimilation I (serine pathway)

- Dehydroalanine + H2O => Pyruvate + NH3 in the cytosol_0. 2-Aminoacrylate aminohydrolase (EC 4.3.1.17), encoded by unknown gene.
Subsystem: alliin metabolism

- Melibiose + H2O <=> alpha-D-Galactose + beta-D-Glucose in the cytosol_0. alpha-D-galactosidase (EC 3.2.1.22), encoded by GRMZM2G346455_T06.CDS or GRMZM2G346455_T04.CDS or GRMZM2G346455_T03.CDS or GRMZM2G346455_T01.CDS or GRMZM2G053554_T02.CDS or GRMZM2G095126_T01.CDS or GRMZM2G095126_T02.CDS or GRMZM2G053554_T03.CDS or GRMZM2G053554_T01.CDS or GRMZM2G346455_T02.CDS or GRMZM2G095126_T03.CDS or GRMZM2G346455_T05.CDS.
- Melibiose + H2O => alpha-D-Galactose + beta-D-Glucose in the cell_Wall_0. alpha-D-galactosidase (EC 3.2.1.22), encoded by GRMZM2G346455_T06.CDS or GRMZM2G346455_T04.CDS or GRMZM2G346455_T03.CDS or GRMZM2G346455_T01.CDS or GRMZM2G346455_T02.CDS or GRMZM2G346455_T05.CDS.
Subsystem: melibiose degradation

- H2O + LACT => beta D-Galactose + beta-D-Glucose in the cytosol_0. Lactase (EC 3.2.1.108), encoded by GRMZM2G153200_T01.CDS or GRMZM2G153200_T02.CDS.
Subsystem: lactose degradation III

- dTDP-rhamnose + NADP <=> NADPH + H+ + dTDP-4-oxo-6-deoxy-D-glucose in the cytosol_0. dTDP-6-deoxy-L-mannose NADP 4-oxidoreductase 3 5-epimerizing (EC 1.1.1.-), encoded by GRMZM2G072911_T01.CDS.
Subsystem: Polyketide sugar unit biosynthesis

- N2,N2-dihydroxy-L-tryptophan + H+ <=> 3-Indoleacetaldoxime + H2O + CO2 in the cytosol_0. L-tryptophan,NADPH:oxygen oxidoreductase (N-hydroxylating) (EC 1.14.13.125), encoded by unknown gene.
- N2,N2-dihydroxy-L-tryptophan + H+ => H2O + CO2 + 3-Indoleacetaldoxime in the cytosol_0. L-tryptophan,NADPH:oxygen oxidoreductase (N-hydroxylating) (EC 1.14.13.125), encoded by unknown gene.
Subsystem: indole-3-acetate biosynthesis II

- C80 dolichol phosphate + GDP-mannose + H+ <=> CPD-171 + GDP in the cytosol_0. dolichyl-phosphate mannose synthase (EC 2.4.1.83), encoded by GRMZM2G067964_T03.CDS or GRMZM2G067964_T02.CDS or GRMZM2G067964_T01.CDS.
Subsystem: protein O-mannosylation I (yeast)

- (-)-L-Fucose + ATP <=> L-Fucose 1-phosphate + H+ + ADP in the cytosol_0. fucokinase (EC 2.7.1.52), encoded by GRMZM2G077780_T01.CDS or GRMZM2G077780_T03.CDS or GRMZM2G077780_T02.CDS.
- L-Fucose 1-phosphate + GTP <=> GUANOSINE DIPHOSPHATE FUCOSE + PPi in the cytosol_0. GDP fucose pyrophosphorylase (EC 2.7.7.30), encoded by GRMZM2G077780_T01.CDS or GRMZM2G077780_T03.CDS or GRMZM2G077780_T02.CDS.
Subsystem: GDP-L-fucose biosynthesis II (from L-fucose)

- 2 S-Adenosyl-L-methionine + Dethiobiotin + L-Cysteine => 2 L-Methionine + 2 5'-Deoxyadenosine + BIOT + L-Alanine in the cytosol_0. biotin synthase (EC 2.8.1.6), encoded by GRMZM2G452523_T01.CDS or GRMZM2G322314_T01.CDS or GRMZM2G095400_T01.CDS or GRMZM2G452523_T02.CDS.
- 2 S-Adenosyl-L-methionine + Dethiobiotin + L-Cysteine => 2 L-Methionine + 2 5'-Deoxyadenosine + BIOT + L-Alanine in the mitochondria_0. biotin synthase m0 (EC 2.8.1.6), encoded by GRMZM2G452523_T01.CDS or GRMZM2G322314_T01.CDS or GRMZM2G095400_T01.CDS or GRMZM2G452523_T02.CDS.
Subsystem: biotin biosynthesis I

- NAD + CoA + 3MOP <=> 2-Methylbutyryl-CoA + CO2 + NADH in the cytosol_0. 2KETO-3METHYLVALERATE-RXN.c (EC 1.2.1.-, 1.2.1.25), encoded by GRMZM2G462140_T01.CDS or GRMZM2G033644_T01.CDS or GRMZM2G033644_T02.CDS.
- NAD + CoA + 3MOP <=> 2-Methylbutyryl-CoA + CO2 + NADH in the mitochondria_0. 2KETO-3METHYLVALERATE-RXN.m_m0 (EC 1.2.1.-, 1.2.1.25), encoded by GRMZM2G462140_T01.CDS or GRMZM2G033644_T01.CDS or GRMZM2G033644_T02.CDS.
Subsystem: L-isoleucine degradation I

- beta D-Galactose <=> alpha-D-Galactose in the cytosol_0. D-galactose 1-epimerase (EC 5.1.3.3), encoded by GRMZM2G132036_T02.CDS or GRMZM2G132036_T01.CDS.
Subsystem: D-galactose degradation I (Leloir pathway)

- H2O + Ox-Thioredoxin + dCDP <=> CDP + Red-Thioredoxin + 2 H+ in the cytosol_0. CDPREDUCT-RXN (EC 1.17.4.1), encoded by GRMZM2G304362_T01.CDS or GRMZM2G340527_T01.CDS.
- UDP + Red-Thioredoxin + 2 H+ => H2O + Ox-Thioredoxin + dUDP in the cytosol_0. UDPREDUCT-RXN (EC 1.17.4.1), encoded by GRMZM2G304362_T01.CDS or GRMZM2G340527_T01.CDS.
Subsystem: pyrimidine deoxyribonucleotides de novo biosynthesis III

- O-Phospho-L-homoserine + L-Cysteine <=> Phosphate + (2R)-2-azaniumyl-4-{[(2R)-2-azaniumyl-2-carboxylatoethyl]sulfanyl}butanoate in the cytosol_0. CYSPH-RXN (EC 2.5.1.-), encoded by GRMZM2G075153_T03.CDS or GRMZM2G075153_T04.CDS or GRMZM2G113873_T03.CDS or GRMZM2G075153_T01.CDS or GRMZM2G075153_T02.CDS or GRMZM2G113873_T02.CDS or GRMZM2G075153_T05.CDS or GRMZM2G113873_T01.CDS.
Subsystem: L-methionine biosynthesis II (plants)

- 1-Aminocyclopropane-1-carboxylate + L-Ascorbate + O2 <=> 2 H2O + CO2 + Dehydroascorbate + Ethylene + Blausaeure in the cytosol_0. aminocyclopropanecarboxylate oxidase (EC 1.14.17.4), encoded by GRMZM2G164883_T01.CDS or GRMZM2G390385_T01.CDS or GRMZM2G126732_T02.CDS or GRMZM2G007249_T02.CDS or GRMZM2G007249_T01.CDS or GRMZM2G126732_T03.CDS or GRMZM2G089856_T01.CDS or GRMZM2G052422_T01.CDS or GRMZM2G126732_T01.CDS or GRMZM5G854264_T01.CDS.
Subsystem: ethylene biosynthesis I (plants)

- Homocysteine + 5-Methyltetrahydropteroyltri-L-glutamate <=> H4PteGlu3 + L-Methionine in the cytosol_0. tetrahydropteroyltriglutamate methyltransferase (EC 2.1.1.14), encoded by GRMZM2G149751_T03.CDS or GRMZM2G149751_T05.CDS or GRMZM2G165747_T01.CDS or GRMZM2G112149_T03.CDS or GRMZM2G165747_T03.CDS or GRMZM2G149751_T01.CDS or GRMZM2G165747_T04.CDS or GRMZM2G149751_T04.CDS or GRMZM2G165747_T02.CDS or GRMZM2G149751_T06.CDS or GRMZM2G112149_T01.CDS or GRMZM2G112149_T02.CDS or GRMZM2G149751_T02.CDS.
- Homocysteine + 5-Methyltetrahydropteroyltri-L-glutamate <=> H4PteGlu3 + L-Methionine in the plastid_0. tetrahydropteroyltriglutamate methyltransferase d0 (EC 2.1.1.14), encoded by GRMZM2G165747_T03.CDS or GRMZM2G165747_T04.CDS or GRMZM2G165747_T02.CDS or GRMZM2G165747_T01.CDS.
Subsystem: L-methionine biosynthesis I

- H2O + Tributyrin <=> H+ + 1,2-dibutyrin + Butyrate in the cytosol_0. GA 56 (EC 3.1.1.3), encoded by GRMZM2G087612_T01.CDS or GRMZM2G064594_T03.CDS or GRMZM2G064594_T02.CDS or GRMZM2G029756_T01.CDS or GRMZM2G035421_T01.CDS or GRMZM2G064594_T01.CDS.
Subsystem: Triacylglycerol degradation

- MANNOSE + ATP => D-mannose-6-phosphate + H+ + ADP in the cytosol_0. mannokinase (EC 2.7.1.7), encoded by GRMZM2G171373_T03.CDS or GRMZM2G058745_T02.CDS or GRMZM2G467069_T02.CDS or GRMZM2G068913_T01.CDS or GRMZM2G104081_T02.CDS or GRMZM2G104081_T01.CDS or GRMZM2G467069_T04.CDS or GRMZM2G467069_T03.CDS or GRMZM2G171373_T01.CDS or GRMZM5G856653_T01.CDS or GRMZM2G051806_T01.CDS or GRMZM2G432801_T01.CDS or GRMZM2G467069_T01.CDS or GRMZM2G171373_T02.CDS or GRMZM2G058745_T01.CDS or GRMZM2G104081_T03.CDS.
- MANNOSE + ATP => D-mannose-6-phosphate + H+ + ADP in the mitochondria_0. mannokinase_m0 (EC 2.7.1.7), encoded by GRMZM2G171373_T03.CDS or GRMZM2G058745_T02.CDS or GRMZM2G467069_T02.CDS or GRMZM2G068913_T01.CDS or GRMZM2G104081_T02.CDS or GRMZM2G104081_T01.CDS or GRMZM2G467069_T04.CDS or GRMZM2G467069_T03.CDS or GRMZM2G171373_T01.CDS or GRMZM5G856653_T01.CDS or GRMZM2G051806_T01.CDS or GRMZM2G432801_T01.CDS or GRMZM2G467069_T01.CDS or GRMZM2G171373_T02.CDS or GRMZM2G058745_T01.CDS or GRMZM2G104081_T03.CDS.
Subsystem: mannitol degradation II

- Oxaloacetate + Phosphate <=> Phosphoenolpyruvate + H2CO3 in the cytosol_0. phosphate oxaloacetate carboxy-lyase phosphorylating (EC 4.1.1.31), encoded by GRMZM2G082780_T02.CDS or GRMZM2G082780_T01.CDS or GRMZM2G473001_T01.CDS or GRMZM2G110714_T02.CDS or GRMZM2G473001_T02.CDS or GRMZM2G110714_T01.CDS.
Subsystem: mixed acid fermentation

- H2O + N1-Acetylspermine + O2 => H2O2 + 3-Aminopropanal + N1-Acetylspermidine in the cytosol_0. Polyamine oxidase (EC 1.5.3.16), encoded by GRMZM2G000052_T01.CDS or GRMZM2G000052_T02.CDS or GRMZM2G000052_T03.CDS.
- H2O + N1-Acetylspermine + O2 => H2O2 + 3-Aminopropanal + N1-Acetylspermidine in the peroxisome_0. Polyamine oxidase x0 (EC 1.5.3.16), encoded by GRMZM2G000052_T01.CDS or GRMZM2G000052_T02.CDS or GRMZM2G000052_T03.CDS.
Subsystem: spermine and spermidine degradation I

- S-Adenosyl-L-methionine + AIR <=> 4-Amino-5-phosphomethyl-2-methylpyrimidine + CO + 5'-Deoxyadenosine + 2 H+ + L-Methionine + Formate in the plastid_0. thiC gene name d0 (EC 4.1.99.17), encoded by GRMZM2G027663_T01.CDS or GRMZM2G027663_T02.CDS or GRMZM2G027663_T03.CDS or GRMZM2G027663_T04.CDS.
Subsystem: 4-amino-2-methyl-5-diphosphomethylpyrimidine biosynthesis

- L-Isoleucine + Jasmonate + ATP <=> (-)-JA-L-Ile + PPi + AMP + 2 H+ in the cytosol_0. RXN-10435 (EC 6.3.-.-), encoded by GRMZM2G091276_T02.CDS or GRMZM2G162413_T01.CDS or GRMZM2G162413_T02.CDS or GRMZM2G091276_T01.CDS.
- L-Isoleucine + ATP + (+)-7-Isojasmonic acid => PPi + AMP + (+)-7-epi-jasmonoyl-L-isoleucine + 2 H+ in the cytosol_0. RXN-10455 (EC 6.3.-.-), encoded by unknown gene.
Subsystem: jasmonoyl-amino acid conjugates biosynthesis I

- 2 NADPH + Oleate + O2 => H2O + (9Z)-18-hydroxyoctadec-9-enoate + 2 NADP in the cytosol_0. RXN-1063 (EC 1.14.13.-), encoded by GRMZM2G396248_T01.CDS or GRMZM2G159179_T01.CDS or GRMZM2G020500_T01.CDS or GRMZM2G020500_T03.CDS or GRMZM2G171139_T01.CDS or GRMZM2G016264_T01.CDS or GRMZM2G062151_T01.CDS or GRMZM2G020500_T02.CDS.
Subsystem: stigma estolide biosynthesis

- NH3 <=> Ammonia in the cytosol_0. RXN0-5219.c, encoded by unknown gene.
Subsystem: sulfur oxidation IV (intracellular sulfur)

- 6-Deoxy-L-mannose <=> L-Rhamnofuranose in the cytosol_0. L-rhamnose pyranase, encoded by unknown gene.
Subsystem: L-rhamnose degradation II

- O-Phospho-L-homoserine + (2R)-2-ammonio-3-selanylpropanoate <=> Phosphate + Selenocystathionine in the cytosol_0. O-phosphorylhomoserine phosphate-lyase (adding selenocysteine) (EC 2.5.1.-), encoded by GRMZM2G075153_T03.CDS or GRMZM2G075153_T04.CDS or GRMZM2G113873_T03.CDS or GRMZM2G075153_T01.CDS or GRMZM2G075153_T02.CDS or GRMZM2G113873_T02.CDS or GRMZM2G075153_T05.CDS or GRMZM2G113873_T01.CDS.
Subsystem: superpathway of seleno-compound metabolism

- H2O + Dehydroascorbate + H+ <=> dehydroascorbate (bicyclic form) in the cytosol_0. RXN-12862, encoded by unknown gene.
- dehydroascorbate (bicyclic form) <=> 2,3-Dioxo-L-gulonate + H+ in the cytosol_0. dehydroascorbate hydrolase, encoded by unknown gene.
Subsystem: L-ascorbate degradation V

- S-Adenosyl-L-methionine + 2-Methyl-6-solanyl-1,4-benzoquinol => Plastoquinol-9 + H+ + S-Adenosyl-homocysteine in the cytosol_0. RXN-2762 (EC 2.1.1.-), encoded by GRMZM2G082998_T01.CDS or GRMZM2G082998_T02.CDS.
- S-Adenosyl-L-methionine + 2-Methyl-6-solanyl-1,4-benzoquinol => Plastoquinol-9 + H+ + S-Adenosyl-homocysteine in the plastid_0. RXN-2762 (EC 2.1.1.-), encoded by GRMZM2G082998_T01.CDS or GRMZM2G082998_T02.CDS.
Subsystem: plastoquinol-9 biosynthesis I

- Indoleacetate + L-Alanine + ATP => PPi + AMP + 2 H+ + (indol-3-yl)acetyl-L-alanine in the cytosol_0. RXN-2944 (EC 6.3.-.-), encoded by GRMZM2G366873_T02.CDS or GRMZM2G366873_T01.CDS or GRMZM2G410567_T01.CDS or GRMZM2G061515_T01.CDS.
- L-Leucine + Indoleacetate + ATP => PPi + (indol-3-yl)acetyl-L-leucine + AMP + 2 H+ in the cytosol_0. RXN-2945 (EC 6.3.-.-), encoded by GRMZM2G366873_T02.CDS or GRMZM2G366873_T01.CDS or GRMZM2G033359_T01.CDS or GRMZM2G068701_T01.CDS or GRMZM2G061515_T01.CDS or GRMZM2G068701_T02.CDS.
Subsystem: superpathway of indole-3-acetate conjugate biosynthesis

- L-Serine + H+ <=> Aminoethanol + CO2 in the cytosol_0. RXN-5641 (EC 4.1.1.-), encoded by GRMZM2G451314_T02.CDS or GRMZM2G451314_T01.CDS or AC217811.3_FGT003.CDS.
- L-Serine + H+ => Aminoethanol + CO2 in the endoplasmic_Reticulum_0. RXN-5641 (EC 4.1.1.-), encoded by unknown gene.
Subsystem: superpathway of phospholipid biosynthesis II (plants)

- Betaine aldehyde hydrate => H2O + Betaine aldehyde in the cytosol_0. RXN-6268, encoded by unknown gene.
Subsystem: choline degradation IV

- GABA + Pyruvate <=> L-Alanine + 4-Oxobutanoate in the mitochondria_0. 4-aminobutyrate transaminase pyruvate dependent m0 (EC 2.6.1.-), encoded by GRMZM2G108125_T02.CDS or GRMZM5G891209_T01.CDS or GRMZM5G817886_T01.CDS or GRMZM2G093900_T02.CDS or GRMZM2G108125_T01.CDS or GRMZM2G093900_T03.CDS or GRMZM5G817886_T02.CDS or GRMZM2G093900_T01.CDS or GRMZM2G108125_T03.CDS.
Subsystem: L-glutamate degradation IV

- UTP + beta-L-Arabinose 1-phosphate <=> UDP-L-ARABINOSE + PPi in the cytosol_0. RXN-7401 (EC 2.7.7.37), encoded by GRMZM2G116586_T01.CDS or GRMZM2G019986_T03.CDS or GRMZM2G155729_T03.CDS or GRMZM2G161493_T01.CDS or GRMZM2G044629_T03.CDS or GRMZM2G044629_T01.CDS or GRMZM2G155729_T01.CDS or GRMZM2G044629_T02.CDS or GRMZM2G019986_T04.CDS or GRMZM2G019986_T01.CDS or GRMZM2G161493_T02.CDS or GRMZM2G155729_T02.CDS or GRMZM2G116586_T02.CDS or GRMZM2G019986_T02.CDS.
Subsystem: UDP-beta-L-arabinose biosynthesis II (from beta-L-arabinose)

- S-Adenosyl-L-methionine + 2-[(2E,7R,11R)-3,7,11,15-tetramethylhexadec-2-en-1-yl]naphthalene-1,4-diol => 3 H+ + Phytonadiol + S-Adenosyl-homocysteine in the cytosol_0. RXN-7569 (EC 2.1.1.329), encoded by GRMZM2G099729_T02.CDS or GRMZM2G099729_T01.CDS.
- S-Adenosyl-L-methionine + 2-[(2E,7R,11R)-3,7,11,15-tetramethylhexadec-2-en-1-yl]naphthalene-1,4-diol => 3 H+ + Phytonadiol + S-Adenosyl-homocysteine in the plastid_0. RXN-7569 (EC 2.1.1.329), encoded by GRMZM2G099729_T02.CDS or GRMZM2G099729_T01.CDS.
Subsystem: phylloquinol biosynthesis

- NADPH + 4',5,7-trihydroxyflavan-4-one + H+ + O2 <=> H2O + Eriodictyol + NADP in the cytosol_0. RXN-7652 (EC 1.14.13.21), encoded by GRMZM2G025832_T01.CDS or GRMZM2G049424_T01.CDS or GRMZM2G160763_T01.CDS.
Subsystem: luteolin biosynthesis

- 2 Reduced-ferredoxins + 7(1)-Hydroxychlorophyll a + 3 H+ <=> H2O + 2 Oxidized-ferredoxins + Chlorophyll a in the cytosol_0. 7-hydroxymethyl chlorophyll a reductase (EC 1.17.7.2), encoded by GRMZM2G056686_T02.CDS or GRMZM2G056686_T03.CDS or GRMZM2G056686_T06.CDS or GRMZM2G056686_T07.CDS or GRMZM2G056686_T01.CDS or GRMZM2G056686_T05.CDS or GRMZM2G056686_T04.CDS.
- 2 Reduced-ferredoxins + 7(1)-Hydroxychlorophyll a + 3 H+ <=> H2O + 2 Oxidized-ferredoxins + Chlorophyll a in the plastid_0. 7-hydroxymethyl chlorophyll a reductase (EC 1.17.7.2), encoded by GRMZM2G056686_T02.CDS or GRMZM2G056686_T03.CDS or GRMZM2G056686_T06.CDS or GRMZM2G056686_T07.CDS or GRMZM2G056686_T01.CDS or GRMZM2G056686_T05.CDS or GRMZM2G056686_T04.CDS.
Subsystem: chlorophyll cycle

- S-Adenosyl-L-methionine + Quercetin <=> H+ + Isorhamnetin + S-Adenosyl-homocysteine in the cytosol_0. RXN-8262 (EC 2.1.1.-), encoded by AC196475.3_FGT004.CDS.
- S-Adenosyl-L-methionine + Quercetin <=> H+ + Isorhamnetin + S-Adenosyl-homocysteine in the nucleus_0. RXN-8262 (EC 2.1.1.-), encoded by AC196475.3_FGT004.CDS.
Subsystem: methylquercetin biosynthesis

- H2O + Pheophytins <=> Pheophorbide a + Phytol + 2 H+ in the cytosol_0. RXN-8357 (EC 3.1.1.14), encoded by GRMZM2G109070_T02.CDS or GRMZM2G109070_T01.CDS.
- H2O + Pheophytins <=> Pheophorbide a + Phytol + 2 H+ in the plastid_0. RXN-8357 (EC 3.1.1.14), encoded by GRMZM2G109070_T02.CDS or GRMZM2G109070_T01.CDS.
Subsystem: chlorophyll a degradation II

- D-ribulose 1-phosphate + Niacin + H+ <=> Nicotinate D-ribonucleoside + Phosphate in the cytosol_0. RXN-8442 (EC 2.4.2.-), encoded by GRMZM5G862488_T02.CDS or GRMZM5G862488_T01.CDS or GRMZM2G391511_T01.CDS or GRMZM2G177561_T01.CDS or GRMZM2G046583_T01.CDS or GRMZM5G862488_T03.CDS or GRMZM5G862488_T04.CDS.
Subsystem: pyridine nucleotide cycling (plants)

- 16-Hydroxypalmitate + NADP <=> NADPH + 16-Oxo-palmitate + H+ in the cytosol_0. RXN-9802 (EC 1.1.1.-), encoded by GRMZM2G141214_T01.CDS or GRMZM2G081841_T01.CDS.
Subsystem: cutin biosynthesis

- 2 Reduced-ferredoxins + 2-C-methyl-D-erythritol2-4-cyclodiphosphate + 2 H+ => H2O + 2 Oxidized-ferredoxins + 1-Hydroxy-2-methyl-2-butenyl 4-diphosphate in the cytosol_0. E-4-hydroxy-3-methylbut-2-enyl-diphosphate synthase (EC 1.17.7.1), encoded by GRMZM2G137409_T01.CDS.
- 2 Reduced-ferredoxins + 2-C-methyl-D-erythritol2-4-cyclodiphosphate + 2 H+ => H2O + 2 Oxidized-ferredoxins + 1-Hydroxy-2-methyl-2-butenyl 4-diphosphate in the plastid_0. (E)-4-hydroxy-3-methylbut-2-en-1-yl-diphosphate:oxidized ferredoxin oxidoreductase (EC 1.17.7.1), encoded by GRMZM2G137409_T01.CDS.
Subsystem: methylerythritol phosphate pathway II

- Gibberellin A24 + 2-Oxoglutarate + O2 => CO2 + GA25 + H+ + Succinate in the cytosol_0. RXN1F-99 (EC 1.14.11.-), encoded by AC203966.5_FGT005.CDS.
Subsystem: superpathway of gibberellin biosynthesis

- 3 H2O + 6 Oxidized-ferredoxins + H2S <=> 6 Reduced-ferredoxins + Sulfite + 6 H+ in the cytosol_0. SULFITE-REDUCTASE-FERREDOXIN-RXN (EC 1.8.7.1), encoded by GRMZM2G090338_T01.CDS.
- 3 H2O + 6 Oxidized-ferredoxins + H2S <=> 6 Reduced-ferredoxins + Sulfite + 6 H+ in the plastid_0. SULFITE-REDUCTASE-FERREDOXIN-RXN (EC 1.8.7.1), encoded by GRMZM2G090338_T01.CDS.
Subsystem: assimilatory sulfate reduction II

- L-Malate [cytosol_0] <=> L-Malate [plastid_0]. EX_mal_L_e, encoded by unknown gene.
- L-Malate [cytosol_0] <=> L-Malate [peroxisome_0]. EX_mal_L_e, encoded by unknown gene.
Subsystem: C4 photosynthetic carbon assimilation cycle, NADP-ME type

- H2O [vacuole_0] + 3 H+ [vacuole_0] + ATP [vacuole_0] <=> Phosphate [vacuole_0] + 4 H+ [cytosol_0] + ADP [vacuole_0]. coupling factors F0 F1 and CF1 v0 (EC 3.6.3.14), encoded by unknown gene.
- H2O [nucleus_0] + 3 H+ [nucleus_0] + ATP [nucleus_0] <=> Phosphate [nucleus_0] + 4 H+ [cytosol_0] + ADP [nucleus_0]. ATP phosphohydrolase (H+-transporting) (EC 3.6.3.14), encoded by unknown gene.
Subsystem: ATP biosynthesis

- L-Aspartate [cytosol_0] <=> L-Aspartate [mitochondria_0]. EX_asp_L_e, encoded by unknown gene.
- L-Alanine [cytosol_0] <=> L-Alanine [plastid_0]. Intracellular L Alanine transport between cytosol and plastid d0, encoded by unknown gene.
Subsystem: C4 photosynthetic carbon assimilation cycle, NAD-ME type

- cis-Aconitate [cytosol_0] <=> cis-Aconitate [peroxisome_0]. Intracellular Cis Aconitate transport between cytosol and peroxisome x0, encoded by unknown gene.
Subsystem: itaconate biosynthesis I

- 1,2-dibutyrin + Butyryl-CoA => Tributyrin + CoA in the cytosol_0. diglyceride O-acyltransferase (EC 2.3.1.20), encoded by GRMZM2G050641_T02.CDS or GRMZM2G050641_T05.CDS or GRMZM2G050641_T03.CDS or GRMZM2G050641_T07.CDS or GRMZM2G050641_T08.CDS or GRMZM2G042356_T01.CDS or GRMZM2G130749_T01.CDS or GRMZM2G050641_T01.CDS or GRMZM2G130749_T02.CDS or GRMZM2G169089_T01.CDS or GRMZM2G050641_T06.CDS or GRMZM2G050641_T04.CDS.
- 1,2-dibutyrin + Butyryl-CoA => Tributyrin + CoA in the endoplasmic_Reticulum_0. diglyceride O-acyltransferase r0 (EC 2.3.1.20), encoded by GRMZM2G130749_T01.CDS or GRMZM2G130749_T02.CDS or GRMZM2G169089_T01.CDS.
Subsystem: diacylglycerol and triacylglycerol biosynthesis

- UDP-glucose + FRUCTOSE <=> Sucrose + UDP in the cytosol_0. sucrose-UDP glucosyltransferase (EC 2.4.1.13), encoded by GRMZM2G089713_T06.CDS or GRMZM2G011240_T01.CDS or GRMZM2G152908_T01.CDS or GRMZM2G318780_T02.CDS or GRMZM2G152908_T02.CDS or GRMZM2G060659_T02.CDS or GRMZM2G311182_T02.CDS or GRMZM2G089713_T05.CDS or GRMZM2G311182_T01.CDS or GRMZM2G089713_T02.CDS or GRMZM2G318780_T01.CDS or GRMZM2G089713_T01.CDS or GRMZM2G089713_T07.CDS or GRMZM2G011240_T02.CDS or GRMZM2G318780_T03.CDS or GRMZM2G089713_T03.CDS or GRMZM2G089713_T04.CDS or GRMZM2G060659_T01.CDS or GRMZM2G045171_T01.CDS or GRMZM2G152908_T03.CDS or GRMZM2G152908_T04.CDS.
- UDP-glucose + FRUCTOSE <=> Sucrose + UDP in the plastid_0. UDP-glucose-fructose glucosyltransferase d0 (EC 2.4.1.13), encoded by GRMZM2G311182_T01.CDS or GRMZM2G311182_T02.CDS.
Subsystem: sucrose degradation II (sucrose synthase)

- Ox-Thioredoxin + Sulfite + Adenosine 3-5-bisphosphate <=> 3-phosphoadenylylsulfate + Red-Thioredoxin + H+ in the plastid_0. 1.8.4.8-RXN, encoded by AC189750.4_FGT004.CDS or GRMZM2G087254_T01.CDS.
- Ox-Thioredoxin + Sulfite + Adenosine 3-5-bisphosphate <=> 3-phosphoadenylylsulfate + Red-Thioredoxin + H+ in the nucleus_0. 1.8.4.8-RXN, encoded by AC189750.4_FGT004.CDS or GRMZM2G087254_T01.CDS.
Subsystem: superpathway of L-methionine biosynthesis (by sulfhydrylation)

- 4 H+ [plastid_0] + 2 Ubiquinol-8 [plastid_0] + O2 [plastid_0] => 2 H2O [plastid_0] + 2 Ubiquinone-8 [plastid_0] + 4 H+ [cytosol_0]. ubiquinol oxidase d0 (EC 1.10.3.-), encoded by unknown gene.
Subsystem: pyruvate to cytochrome bo oxidase electron transfer

- Glycerol [cytosol_0] <=> Glycerol [plastid_0]. RXN0-1683, encoded by unknown gene.
Subsystem: glycerol degradation I

- Acetyl-CoA + Butyrate => Butyryl-CoA + Acetate in the cytosol_0. Butanoyl-CoA:acetate CoA-transferase (EC 2.8.3.8), encoded by unknown gene.
- ATP + Acetoacetate + CoA => PPi + Acetoacetyl-CoA + AMP + H+ in the cytosol_0. Acetoacetate:CoA ligase (AMP-forming) (EC 6.2.1.16), encoded by unknown gene.
Subsystem: Butanoate metabolism

- 2-trans,6-trans-Farnesol + Phosphate => H2O + (2E,6E)-farnesyl phosphate in the cytosol_0. farnesyl monophosphate phosphatase (EC 3.1.3.-), encoded by unknown gene.
Subsystem: juvenile hormone III biosynthesis I

- UTP + Glucose-1-phosphate => PPi + UDP-GLUCOSE in the nucleus_0. GLUC1PURIDYLTRANS-RXN (EC 2.7.7.9), encoded by unknown gene.
- UDP-GLUCOSE => UDP-galactose in the nucleus_0. 4-epimerase (EC 5.1.3.2), encoded by unknown gene.
Subsystem: colanic acid building blocks biosynthesis

- Caffeate + NH3 => L-Dopa in the cytosol_0. 3,4-Dihydroxy-L-phenylalanine ammonia-lyase (EC 4.3.1.11), encoded by unknown gene.
Subsystem: coumarins biosynthesis (engineered)

- H2O + 6-O-(indol-3-ylacetyl)-beta-D-glucose => Indoleacetate + H+ + beta-D-Glucose in the cytosol_0. RXN-3163 (EC 3.1.-.-), encoded by unknown gene.
- Indoleacetate + H+ + beta-D-Glucose => H2O + 4-O-(indol-3-ylacetyl)-beta-D-glucose in the cytosol_0. RXN-3164 (EC 3.1.-.-), encoded by unknown gene.
Subsystem: indole-3-acetate activation II

- UDP-xylose => UDP-L-ARABINOSE in the cytosol_0. UDP-D-xylose 4-epimerase (EC 5.1.3.5), encoded by unknown gene.
Subsystem: UDP-sugars interconversion

- Indolepyruvate + L-Phenylalanine => L-Tryptophan + Phenylpyruvate in the cytosol_0. L-Tryptophan:phenylpyruvate aminotransferase (EC 2.6.1.28), encoded by unknown gene.
Subsystem: L-tryptophan degradation VIII (to tryptophol)

- NADPH + Gibberellin A12 + O2 => CO2 + Gibberellin A9 + 4 H+ + NADP in the cytosol_0. RXN-7624 (EC 1.14.-.-), encoded by unknown gene.
- NADPH + H+ + O2 + Gibberellin A7 => H2O + Gibberellin + NADP in the cytosol_0. RXN-7621 (EC 1.14.11.-), encoded by unknown gene.
Subsystem: gibberellin biosynthesis IV (Gibberella fujikuroi)

- ADP ribose 1''-phosphate + H+ => H2O + 5'-O-{[({[(3aR,5R,6R,6aR)-6-hydroxy-2,2-dioxidotetrahydrofuro[2,3-d][1,3,2]dioxaphosphol-5-yl]methoxy}phosphinato)oxy]phosphinato}adenosine in the cytosol_0. ADP-ribose 1",2"-cyclic phosphate 2''-phosphodiesterase (EC 3.1.4.-), encoded by unknown gene.
- H2O + 5'-O-{[({[(3aR,5R,6R,6aR)-6-hydroxy-2,2-dioxidotetrahydrofuro[2,3-d][1,3,2]dioxaphosphol-5-yl]methoxy}phosphinato)oxy]phosphinato}adenosine => ADP ribose 1''-phosphate + H+ in the Golgi_0. ADP-ribose 1",2"-cyclic phosphate 2''-phosphodiesterase (EC 3.1.4.-), encoded by unknown gene.
Subsystem: tRNA splicing I

- (2R)-2-ammonio-3-selanylpropanoate + O-Succinyl-L-homoserine => Succinate + Selenocystathionine + H+ in the cytosol_0. 5-keto-D-fructose reductase (NADP+) (EC 2.5.1.48), encoded by unknown gene.
Subsystem: Fluorobenzoate degradation

- Cyanate + H2S + H+ => H2O + Thiocyanate in the cytosol_0. R521-RXN, encoded by unknown gene.
Subsystem: thiocyanate degradation I

- O2 + A(H2) + Typhasterol => H2O + an oxidized electron carrier + Castasterone in the cytosol_0. RXN-719 (EC 1.14.-.-), encoded by unknown gene.
Subsystem: superpathway of C28 brassinosteroid biosynthesis

- O2 + (9Z)-18-hydroxyoctadec-9-enoate => H2O2 + 18-Oxooleate in the cytosol_0. RXN-4465, encoded by unknown gene.
- 16-Hydroxypalmitate + O2 => H2O2 + 16-Oxo-palmitate in the cytosol_0. RXN-4465, encoded by unknown gene.
Subsystem: alkane oxidation

- 1-18:1-2-16:0-digalactosyldiacylglycerol + UDP => 1-(9Z-octadecenoyl)-2-hexadecanoyl-3-O-beta-D-galactosyl-sn-glycerol + UDP-galactose in the plastid_0. UDP-galactose-dependent digalactosyldiacylglycerol synthase d0 (EC 2.4.1.241), encoded by unknown gene.
- UDP-galactose + 1-(9Z,12Z,15Z-octadecatrienoyl)-2-hexadecanoyl-3-O-beta-D-galactosyl-sn-glycerol => UDP + 1-18:3-2-16:0-digalactosyldiacylglycerol in the plastid_0. UDP-galactose-dependent digalactosyldiacylglycerol synthase d0 (EC 2.4.1.241), encoded by unknown gene.
Subsystem: galactolipid biosynthesis I

- Nitrate + 2,3-dimethoxy-5-methyl-6-[(2E,6E,10E,14E,18E,22E,26E,30E)-3,7,11,15,19,23,27,31,35-nonamethylhexatriaconta-2,6,10,14,18,22,26,30,34-nonaen-1-yl]benzene-1,4-diol => H2O + Ubiquinone-9 + Nitrite in the cytosol_0. NarA (EC 1.7.5.1), encoded by unknown gene.
Subsystem: nitrate reduction I (denitrification)

- H+ + O2 + NADH + Ethylene => H2O + NAD + Ethylene oxide in the cytosol_0. rxn03744 (EC 1.14.13.69), encoded by unknown gene.
- Ethylene oxide + CoA + NAD => Acetyl-CoA + NADH + H+ in the cytosol_0. rxn03653 (EC 1.1.1.-), encoded by unknown gene.
Subsystem: Chloroalkane and chloroalkene degradation

- GDP-glucose => GDP-mannose in the Golgi_0. GDP-alpha-D-glucose 2-epimerase, encoded by unknown gene.
Subsystem: extended VTC2 cycle

- H2O + Dopaxanthin + Dehydroascorbate => L-Ascorbate + Portulacaxanthin II + O2 in the cytosol_0. RXN-8488 (EC 1.14.18.-), encoded by unknown gene.
Subsystem: betaxanthin biosynthesis (via dopaxanthin)

- 11 NADPH + 8 Malonyl-CoA + Acetyl-CoA + 18 H+ + S-Adenosyl-L-methionine => 11 NADP + S-Adenosyl-homocysteine + 6 H2O + 9 CoA + 8 CO2 + Dihydromonacolin L in the cytosol_0. acyl-CoA malonyl-CoA C-acyltransferase decarboxylating oxoacyl- and enoyl-reducing thioester-hydrolysing (EC 2.3.1.161), encoded by unknown gene.
Subsystem: lovastatin biosynthesis

- (-)-L-Fucose => L-Fuculose in the cytosol_0. L-fucose isomerase (EC 5.3.1.25), encoded by unknown gene.
Subsystem: superpathway of fucose and rhamnose degradation

- Plastoquinol-9 + NADP => NADPH + Plastoquinone A + H+ in the cytosol_0. quinone reductase (EC 1.6.5.2), encoded by unknown gene.
Subsystem: superpathway of photosynthetic hydrogen production

- NADH + 2 H+ + 1-Naphthoic acid => H2O + NAD + 1-Naphthaldehyde in the cytosol_0. rxn04727 (EC 1.2.1.-), encoded by unknown gene.
Subsystem: Naphthalene degradation

- L-Inositol + ATP => H+ + ADP + Inositol 3-phosphate in the plastid_0. Myo-inositol 1-kinase d0 (EC 2.7.1.64), encoded by unknown gene.
Subsystem: 1D-myo-inositol hexakisphosphate biosynthesis III (Spirodela polyrrhiza)

- UTP + (2E,7R,11R)-3,7,11,15-tetramethylhexadec-2-en-1-yl phosphate + H+ => Phytyl diphosphate + UDP in the plastid_0. RXN-7763 (EC 2.7.4.-), encoded by unknown gene.
- Phytyl diphosphate + dGDP => (2E,7R,11R)-3,7,11,15-tetramethylhexadec-2-en-1-yl phosphate + dGTP + H+ in the plastid_0. RXN-7763 (EC 2.7.4.-), encoded by unknown gene.
Subsystem: phytol salvage pathway

- H2O + D-Galacturonate 1-phosphate => D-Galacturonate + Phosphate in the cytosol_0. alpha-D-galacturonate 1-phosphate phosphatase, encoded by unknown gene.
Subsystem: L-ascorbate biosynthesis V

- H2O + Adenosine => Adenine + (2R,3R,4R)-2,3,4,5-tetrahydroxypentanal in the cell_Wall_0. N-ribosyladenine ribohydrolase w0 (EC 3.2.2.7), encoded by unknown gene.
Subsystem: adenine and adenosine salvage II

- H2O + Guanosine 5'-triphosphate,3'-diphosphate => PPi + GTP in the cytosol_0. guanosine 3'-diphosphate 5'-triphosphate 3'-diphosphatase (EC 3.1.7.2), encoded by unknown gene.
Subsystem: ppGpp biosynthesis

- 2 Reduced-ferredoxins + Choline + 2 H+ + O2 => H2O + 2 Oxidized-ferredoxins + Betaine aldehyde hydrate in the cytosol_0. choline reduced-ferredoxin oxygen oxidoreductase (EC 1.14.15.7), encoded by unknown gene.
Subsystem: glycine betaine biosynthesis III (plants)

- 2 H2O + NH3 + 6 Oxidized-ferredoxins => 6 Reduced-ferredoxins + 8 H+ + Nitrite in the plastid_0. ferredoxin-nitrite reductase d0 (EC 1.7.7.1), encoded by unknown gene.
Subsystem: nitrate reduction II (assimilatory)

- H2O + L-Methionine => MTTL + Ammonia + 2-Oxobutyrate in the cytosol_0. methionine g-lyase (EC 4.4.1.11), encoded by unknown gene.
Subsystem: dimethyl sulfide biosynthesis from methionine

- 2 fe3 + NADH => 2 Fe2+ + H+ + NAD in the mitochondria_0. Ferric-chelate reductase m0 (EC 1.16.1.7), encoded by unknown gene.
Subsystem: iron reduction and absorption

- CTP + Reduced-flavodoxins + 2 H+ => H2O + dCTP + Oxidized-flavodoxins in the cytosol_0. RXN0-723, encoded by unknown gene.
Subsystem: pyrimidine deoxyribonucleotides de novo biosynthesis II

- (3R)-3-hydroxyoctadecanoyl-CoA + NADP => NADPH + H+ + 3-Oxostearoyl-CoA in the cytosol_0. 3-oxo-stearoyl-CoA-reductase (EC 1.1.1.-), encoded by unknown gene.
Subsystem: stearate biosynthesis I (animals and fungi)

- HYXN + (2R,3R,4R)-2,3,4,5-tetrahydroxypentanal => H2O + Inosine in the cell_Wall_0. Inosinase (EC 3.2.2.2), encoded by unknown gene.
Subsystem: superpathway of purines degradation in plants